AGORA2 Salmonella enterica subsp enterica serovar Typhi str CT18: Fatty acid oxidation
Organism: Salmonella enterica subsp enterica serovar Typhi str CT18
20 reactions and 17 genes.

1. acetyl-CoA C-acyltransferase (butanoyl-CoA) (r), EC 2.3.1.16
   Acetyl-CoA + Butanoyl-CoA ⇌ 3-Oxohexanoyl-CoA + CoA  (cytosol)
   Genes: (STY3578 or NP_456930.1 or STY2621) or (STY2621 or STY3164 or STY3578 or NP_457414.1)

2. acetyl-CoA C-acyltransferase (hexanoyl-CoA) (r), EC 2.3.1.16
   Acetyl-CoA + Hexanoyl-CoA (n-C6:0CoA) ⇌ 3-Oxooctanoyl-CoA + CoA  (cytosol)
   Genes: STY2621 or NP_456930.1 or STY3578

3. acetyl-CoA C-acyltransferase (octanoyl-CoA) (r), EC 2.3.1.16
   Acetyl-CoA + Octanoyl-CoA (n-C8:0CoA) ⇌ 3-Oxodecanoyl-CoA + CoA  (cytosol)
   Genes: STY2621 or NP_456930.1 or STY3578

4. acetyl-CoA C-acyltransferase (decanoyl-CoA) (r), EC 2.3.1.16
   Acetyl-CoA + Decanoyl-CoA (n-C10:0CoA) ⇌ 3-Oxododecanoyl-CoA + CoA  (cytosol)
   Genes: STY3578 or NP_456930.1 or STY2621

5. acetyl-CoA C-acyltransferase (dodecanoyl-CoA) (r), EC 2.3.1.16
   Acetyl-CoA + Dodecanoyl-CoA (n-C12:0CoA) ⇌ 3-Oxotetradecanoyl-CoA + CoA  (cytosol)
   Genes: STY3578 or STY2621 or NP_456930.1

6. acetyl-CoA C-acyltransferase (tetradecanoyl-CoA) (r), EC 2.3.1.16
   Acetyl-CoA + Tetradecanoyl-CoA (n-C14:0CoA) ⇌ 3-oxopalmitoyl-CoA(4-) + CoA  (cytosol)
   Genes: STY2621 or NP_456930.1 or STY3578

7. O-Acylcarnitine acylhydrolase
   H2O + O-Acylcarnitine ⇌ R total + L-Carnitine + H+  (cytosol)
   Genes: NP_455327.1 or STY0818

8. crotonobetainyl-CoA: carnitine CoA transferase, EC 2.8.3.21
   L-Carnitine + crotonobetainyl-CoA ⇌ L-Carnitinyl-CoA + crotonobetaine  (cytosol)
   Genes: STY0082

9. Butyrobetainyl-CoA conversion to crotonobetainyl-CoA
   gamma-butyrobetainyl-CoA + NAD+ ⇌ crotonobetainyl-CoA + H+ + NADH  (cytosol)

10. Acylcoa Hydrolase, Cis, Cis-11, 14-Eicosadienoyl Coenzyme A
   cis,cis-11,14-eicosadienoyl-CoA + H2O → CoA + Cis,Cis-11,14-Eicosadienoic Acid + H+  (cytosol)
   Genes: STY2428

11. (13Z,16Z)-Docosadi-13,16-enoyl-CoA hydrolase
   (13Z,16Z)-Docosadi-13,16-enoyl-CoA + H2O ⇌ CoA + 13,16-Docosadienoic acid + 2 H+  (cytosol)
   Genes: STY2428

12. fatty-acyl-ACP hydrolase, EC 3.1.2.21
   H2O + Octanoyl-ACP (n-C8:0ACP) → acyl carrier protein + H+ + octanoate (n-C8:0)  (cytosol)
   Genes: STY2428

13. Acetyl Coenzyme A Acp Transacylase, EC 2.3.1.38
   acyl carrier protein + Acetyl-CoA ⇌ Acetyl-ACP + CoA  (cytosol)
   Genes: STY1232 and STY1236

14. fatty-acyl-ACP hydrolase
   Decanoyl-ACP (n-C10:0ACP) + H2O ⇌ acyl carrier protein + caprate + H+  (cytosol)
   Genes: STY2428

15. Malonyl Coenzyme A-Acp Transacylase, EC 2.3.1.85
   acyl carrier protein + Malonyl-CoA ⇌ CoA + Malonyl-[acyl-carrier protein]  (cytosol)
   Genes: STY1233 or NP_455687.1

16. (3S)-3-Hydroxyacyl-CoA:NAD+ oxidoreductase
   (S)-3-Hydroxyacyl-CoA + NAD+ ⇌ 3-Oxoacyl-CoA + H+ + NADH  (cytosol)
   Genes: STY2620 or STY3577

17. Palmitoyl Coenzyme A Hydrolase, EC 3.1.2.2
   clupanodonyl CoA + H2O → clupanodonic acid + CoA + H+  (cytosol)
   Genes: STY2428

18. Palmitoyl Coenzyme A Hydrolase, EC 3.1.2.2
   11Z,14Z,17Z-Eicosatrienoyl Coenzyme A + H2O → 11,14,17-Eicosatrienoic acid + CoA + H+  (cytosol)
   Genes: STY2428

19. Palmitoyl Coenzyme A Hydrolase, EC 3.1.2.2
   adrenyl coenzyme A + H2O → adrenic acid + CoA + H+  (cytosol)
   Genes: STY2428

20. Palmitoyl-CoA:retinol O-acyltransferase
   O2 + Palmitoyl-CoA (n-C16:0CoA) + All-trans-Retinol → Retinyl Palmitate + CoA + H2O  (cytosol)
   Genes: NP_456880.1 or STY2568